# Exopolysaccharide biosynthesis - Lactococcus lactis subsp. cremoris UC509.9
KEGG pathway lli00543
Organism: Lactococcus lactis subsp. cremoris UC509.9 (Prokaryotes > Bacteria > Bacilli > Lactococcus)
Projected from a reference pathway through KEGG orthologs, so not all of it need apply to this organism.
Class: Metabolism > Glycan biosynthesis and metabolism

Genes:
- uc509_1747: Undecaprenyl-phosphate alpha-N-acetylglucosaminephosphotransferase [K02851; EC 2.7.8.33, 2.7.8.35]
- uc509_0911: Glycosyltransferase, family 2, cellulose synthase (CESA) superfamily [K11936; EC 2.4.1.-]
- cysE (uc509_1811): Serine acetyltransferase [K00640; EC 2.3.1.30]
